Mycolic acid biosynthesis - Chlamydia muridarum Nigg CM972
KEGG pathway cmur00074
Organism: Chlamydia muridarum Nigg CM972 (Prokaryotes > Bacteria > Chlamydiota > Chlamydia)
Genes are placed on KEGG's reference pathway by orthology. The organism may not use every step.
Class: Metabolism > Lipid metabolism

Mycolic acids are alpha-alkyl, beta-hydroxy long-chain fatty acids, which are essential components of the cell walls of mycobacteria and related bacteria such as Nocardia and Rhodococcus. The structures of mycolic acids are composed of a meromycolic chain and an alpha-branch. Functional groups and carbon chain lengths vary depending on the genus, species and strain levels of bacteria. Corynebacteria also synthesize mycolic acids, called corynomycolic acids, which are shorter and less modified than mycobacterial mycolic acids. In mycobacteria, the biosynthetic pathway starts with de novo synthesis and elongation of fatty acids by FAS I and FAS II, respectively. FAS II products undergo further elongation, desaturation and modification to produce meromycolic acids, while carboxylation of very-long-chain acyl-CoA further elongated by FAS I yields carboxyacyl-CoA (alpha-branch). Mycolic beta-ketoester formed by condensation of the activated meromycolic chain and the carboxylated acyl chain, upon reduction, leads to the mature mycolate, TMM (trehalose monomycolate). Mycolyltransferase (Ag85) then catalyzes the transfer of a mycolate from TMM to the cell wall arabinogalactan and to other TMMs to form mAGP and TDM (trehalose dimycolate), respectively.

## Reactions
  Malonyl-CoA + Acyl-carrier protein => Malonyl-[acyl-carrier protein]. Malonyl-CoA + Acyl-carrier protein <=> CoA + Malonyl-[acyl-carrier protein] (R01626, EC 2.3.1.39). Catalysed by [acyl-carrier-protein] S-malonyltransferase: Y015_02695.
  Apo-[acyl-carrier protein] => Acyl-carrier protein. CoA + Apo-[acyl-carrier protein] <=> Adenosine 3',5'-bisphosphate + Acyl-carrier protein (R01625, EC 2.7.8.7). Catalysed by holo-[acyl-carrier protein] synthase: Y015_01945.

## Other genes on the map
  Y015_02685: acyl carrier protein [K02078]
